KBase model GCF_000008865.1: Streptomycin biosynthesis
Organism: Escherichia coli O157:H7 str. Sakai
6 reactions and 4 genes.
The model file names no subsystems; reactions are grouped by the subsystem or pathway that their identifiers have in BiGG, VMH, KEGG or MetaCyc, so a group may be only a fragment of its pathway.

- Glucose-1-phosphate + TTP <=> PPi + dTDPglucose in the cytosol. dTTP:alpha-D-glucose-1-phosphate thymidylyltransferase (EC 2.7.7.24), encoded by rffH.
- dTDPglucose => H2O + dTDP-4-oxo-6-deoxy-D-glucose in the cytosol. dTDPglucose 4,6-hydro-lyase (EC 4.2.1.46), encoded by rfbB.
- dTDP-4-oxo-6-deoxy-D-glucose => dTDP-4-oxo-L-rhamnose in the cytosol. dTDP-4-dehydro-6-deoxy-D-glucose 3,5-epimerase (EC 5.1.3.13), no gene assigned.
- NADPH + H+ + dTDP-4-oxo-L-rhamnose => NADP + dTDP-rhamnose in the cytosol. dTDP-6-deoxy-L-mannose:NADP+ 4-oxidoreductase (EC 1.1.1.133), no gene assigned.
- H2O + Inositol 3-phosphate => Phosphate + L-Inositol in the cytosol. 1D-myo-Inositol 3-phosphate phosphohydrolase (EC 3.1.3.25), encoded by suhB.
- ATP + D-Glucose <=> ADP + H+ + D-glucose-6-phosphate in the cytosol. ATP:D-glucose 6-phosphotransferase (EC 2.7.1.1, 2.7.1.2), encoded by glk.